One subsystem of 1958820.0 (lanl/friendlyNets), a genome-scale metabolic model of Bacteroidales bacterium Phil12: 20 reactions and 13 genes.
The model file names no subsystems; reactions are grouped by the subsystem or pathway that their identifiers have in BiGG, VMH, KEGG or MetaCyc, so a group may be only a fragment of its pathway.

1. phosphoenolpyruvate:D-arabinose-5-phosphate C-(1-carboxyvinyl)transferase (phosphate-hydrolysing, 2-carboxy-2-oxoethyl-forming), EC 2.5.1.55, 4.1.2.16
   H2O + Phosphoenolpyruvate + D-Arabinose5-phosphate → 3-Deoxy-D-manno-octulosonate8-phosphate + Phosphate  (cytosol)
   Genes: MDA3821803.1

2. 3-Deoxy-D-manno-octulosonate-8-phosphate 8-phosphohydrolase, EC 3.1.3.45
   H2O + 3-Deoxy-D-manno-octulosonate8-phosphate → Phosphate + KDO  (cytosol)

3. CTP:3-deoxy-D-manno-octulosonate cytidylyltransferase, EC 2.7.7.38
   KDO + CTP → CMP-KDO + PPi + H+  (cytosol)
   Genes: MDA3823453.1

4. CMP-3-deoxy-D-manno-oct-2-ulosonate:(KDO)-lipid IVA 3-deoxy-D-manno-oct-2-ulosonate transferase, EC 2.4.99.13
   KDO-lipid IV(A) + CMP-KDO → CMP + H+ + kdo2-lipid iva  (cytosol)

5. Endotoxin Synthesis (lauroyl transferase), EC 2.3.1.-, 2.3.1.241
   kdo2-lipid iva + Dodecanoyl-ACP → Lauroyl-KDO2-lipid IV(A) + ACP  (cytosol)

6. Endotoxin Synthesis (myristoyl transferase), EC 2.3.1.-
   Lauroyl-KDO2-lipid IV(A) + Myristoyl-ACP → kdo2-lipid a + ACP  (cytosol)

7. CMP-3-deoxy-D-manno-oct-2-ulosonate:lipid IVA 3-deoxy-D-manno-oct-2-ulosonate transferase, EC 2.4.99.12
   CMP-KDO + Lipid IV(A) → CMP + H+ + KDO-lipid IV(A)  (cytosol)

8. D-glycero-beta-D-manno-heptose-7-phosphate aldose-ketose-isomerase, EC 5.3.1.28
   Sedoheptulose7-phosphate ⇌ D-Glycero-D-manno-heptose7-phosphate  (cytosol)
   Genes: MDA3821616.1

9. ATP:D-glycero-beta-D-manno-heptose 7-phosphate 1-phosphotransferase, EC 2.7.1.167
   D-Glycero-D-manno-heptose7-phosphate + ATP → D-Glycero-D-manno-heptose1-7-bisphosphate + ADP + H+  (cytosol)
   Genes: MDA3823688.1 or MDA3823688.1

10. D-glycero-beta-D-manno-heptose 1,7-bisphosphate 7-phosphohydrolase, EC 3.1.3.82
   H2O + D-Glycero-D-manno-heptose1-7-bisphosphate → D-Glycero-D-manno-heptose1-phosphate + Phosphate  (cytosol)
   Genes: MDA3823412.1

11. ATP:D-glycero-beta-D-manno-heptose 1-phosphate adenylyltransferase, EC 2.7.7.70
   ATP + D-Glycero-D-manno-heptose1-phosphate → ADP-D-glycero-D-manno-heptose + PPi  (cytosol)
   Genes: MDA3823688.1 or MDA3823688.1

12. ADP-D-glycero-D-manno-heptose 6-epimerase, EC 5.1.3.20
   ADP-D-glycero-D-manno-heptose ⇌ ADP-L-glycero-D-manno-heptose  (cytosol)
   Genes: MDA3822947.1

13. (R)-3-Hydroxytetradecanoly-[acyl-carrier-protein]:UDP-N-acetyl-glucosamine 3-O-(3-hydroxytetradecanoyl)transferase, EC 2.3.1.129
   UDP-N-acetylglucosamine + H+ + HMA → UDP-3-O-(beta-hydroxymyristoyl)-N-acetylglucosamine + ACP  (cytosol)
   Genes: MDA3821338.1

14. UDP-3-O-[(3R)-3-hydroxymyristoyl]-N-acetylglucosamine amidohydrolase, EC 3.5.1.108
   UDP-3-O-(beta-hydroxymyristoyl)-N-acetylglucosamine + H2O ⇌ Acetate + UDP-3-O-(beta-hydroxymyristoyl)-D-glucosamine  (cytosol)
   Genes: MDA3822730.1

15. (3R)-3-hydroxymyristoyl-[acyl-carrier protein]:UDP-3-O-[(3R)-3-hydroxymyristoyl]-alpha-D-glucosamine N-acetyltransferase, EC 2.3.1.191
   UDP-3-O-(beta-hydroxymyristoyl)-D-glucosamine + HMA → UDP-2,3-bis(3-hydroxytetradecanoyl)glucosamine + ACP  (cytosol)
   Genes: MDA3822731.1 or MDA3821340.1

16. UDP-2,3-bis(3-hydroxytetradecanoyl)glucosamine:2,3-bis-(3-hydroxytetradecanoyl)-alpha-D-glucosaminyl-1-phosphate 2,3-bis(3-hydroxytetradecanoyl)-glucosaminyltransferase, EC 2.4.1.182
   UDP-2,3-bis(3-hydroxytetradecanoyl)glucosamine + Lipid X ⇌ UDP + Lipid A disaccharide  (cytosol)
   Genes: MDA3822572.1

17. ATP:2,3,2',3'-tetrakis(3-hydroxytetradecanoyl)-D-glucosaminyl-beta-D-1,6-glucosaminyl-alpha-phosphate 4-O'-phosphotransferase, EC 2.7.1.130
   Lipid A disaccharide + ATP → Lipid IV(A) + ADP + H+  (cytosol)
   Genes: MDA3823820.1

18. UDP-2,3-bis[(3R)-3-hydroxymyristoyl]-alpha-D-glucosamine 2,3-bis[(3R)-3-hydroxymyristoyl]-beta-D-glucosaminyl 1-phosphate phosphohydrolase, EC 3.6.1.54
   H2O + UDP-2,3-bis(3-hydroxytetradecanoyl)glucosamine → 2 H+ + UMP + Lipid X  (cytosol)

19. D-glycero-alpha-D-manno-heptose 7-phosphate aldose-ketose-isomerase, EC 5.3.1.28
   Sedoheptulose7-phosphate ⇌ (5R)-5-[(1R)-1-hydroxy-2-(phosphonatooxy)ethyl]-alpha-D-lyxopyranose  (cytosol)
   Genes: MDA3821616.1

20. ATP:D-glycero-alpha-D-manno-heptose 7-phosphate 1-phosphotransferase, EC 2.7.1.168
   ATP + (5R)-5-[(1R)-1-hydroxy-2-(phosphonatooxy)ethyl]-alpha-D-lyxopyranose → (5R)-5-[(1R)-1-hydroxy-2-(phosphonatooxy)ethyl]-1-O-phosphonato-alpha-D-lyxopyranose + ADP + H+  (cytosol)
   Genes: MDA3822693.1

Genes: MDA3823820.1, MDA3821803.1, MDA3823688.1, MDA3823412.1, MDA3822572.1, MDA3822731.1, MDA3821340.1, MDA3821616.1, MDA3822730.1, MDA3823453.1, MDA3821338.1, MDA3822947.1, MDA3822693.1

Subsystem: Lipopolysaccharide biosynthesis